One subsystem of AGORA2 Escherichia coli 96 0932, a genome-scale metabolic model of Escherichia coli 96 0932, version 2.01: 6 reactions and 2 genes.

- Cholate + NAD+ <-> 3alpha,12alpha-Dihydroxy-7-oxo-5beta-cholanate + H+ + NADH in the cytosol. 7-alpha-hydroxysteroid dehydrogenase, no gene assigned.
- Cholate [periplasm] + NAD+ [cytosol] <-> 3alpha,12alpha-Dihydroxy-7-oxo-5beta-cholanate [periplasm] + H+ [cytosol] + NADH [cytosol]. 7-alpha hydroxysteroid dehydrogenase, NAD+ dependent, cholate specific, periplasmatic, no gene assigned.
- chenodeoxycholate [periplasm] + NAD+ [cytosol] <-> 7-Dehydrochenodeoxycholate [periplasm] + H+ [cytosol] + NADH [cytosol]. 7-alpha hydroxysteroid dehydrogenase, NAD+ dependent, chenodeoxycholate specific, periplasmatic, no gene assigned.
- Glycodeoxycholic Acid + H2O -> deoxycholic acid + Glycine + H+ in the periplasm. Glycodeoxycholate hydrolysis by bile salt hydrolase (EC 3.5.1.24), periplasmatic, no gene assigned.
- 3alpha,7alpha,12alpha,24-Tetrahydroxy-5beta-cholestanoyl-CoA + NAD+ <-> 3alpha,7alpha,12alpha-trihydroxy-24-oxo-5beta-cholestan-26-oyl-CoA(4-) + H+ + NADH in the cytosol. rxn03289, encoded by EC960932_RS02255 or EC960932_RS09665.
- H2O + Taurodeoxycholic acid -> deoxycholic acid + Taurine in the periplasm. Taurodeoxycholate hydrolysis by bile salt hydrolase (EC 3.5.1.24), periplasmatic, no gene assigned.

Subsystem: Bile acid metabolism